# Pinene, camphor and geraniol degradation - Streptomyces sp. CFMR 7
KEGG pathway scz00907
Organism: Streptomyces sp. CFMR 7 (Prokaryotes > Bacteria > Actinomycetota > Streptomyces)
Derived from the reference map by orthology, which does not show that the pathway is active here.
Class: Metabolism > Metabolism of terpenoids and polyketides

[Reactions]
  3-Hydroxy-3-(4-methylpent-3-en-1-yl)glutaryl-CoA => 7-Methyl-3-oxo-6-octenoyl-CoA. 3-Hydroxy-3-(4-methylpent-3-en-1-yl)glutaryl-CoA <=> 7-Methyl-3-oxo-6-octenoyl-CoA + Acetate (R08090, EC 4.1.3.4). Catalysed by hydroxymethylglutaryl-CoA lyase: ABE83_24140.
  7-Methyl-3-oxo-6-octenoyl-CoA => 5-Methylhex-4-enoyl-CoA. 7-Methyl-3-oxo-6-octenoyl-CoA + CoA <=> 5-Methylhex-4-enoyl-CoA + Acetyl-CoA (R08091, EC 2.3.1.16). Catalysed by acetyl-CoA acyltransferase: ABE83_06390, ABE83_26465.
  (2E)-5-Methylhexa-2,4-dienoyl-CoA => 3-Hydroxy-5-methylhex-4-enoyl-CoA. (2E)-5-Methylhexa-2,4-dienoyl-CoA + H2O <=> 3-Hydroxy-5-methylhex-4-enoyl-CoA (R08093, EC 4.2.1.17). Catalysed by enoyl-CoA hydratase: ABE83_05030, ABE83_10310; 3-hydroxyacyl-CoA dehydrogenase / enoyl-CoA hydratase / 3-hydroxybutyryl-CoA epimerase: ABE83_07960, ABE83_07220, ABE83_03825.
  3-Hydroxy-5-methylhex-4-enoyl-CoA => 5-Methyl-3-oxo-4-hexenoyl-CoA. 3-Hydroxy-5-methylhex-4-enoyl-CoA + NAD+ <=> 5-Methyl-3-oxo-4-hexenoyl-CoA + NADH + H+ (R08094, EC 1.1.1.35). Catalysed by 3-hydroxyacyl-CoA dehydrogenase / enoyl-CoA hydratase / 3-hydroxybutyryl-CoA epimerase: ABE83_07960, ABE83_07220, ABE83_03825.
  5-Methyl-3-oxo-4-hexenoyl-CoA => 3-Methylcrotonyl-CoA. 5-Methyl-3-oxo-4-hexenoyl-CoA + CoA <=> 3-Methylcrotonyl-CoA + Acetyl-CoA (R08095, EC 2.3.1.16). Catalysed by acetyl-CoA acyltransferase: ABE83_06390, ABE83_26465.
  cis-2-Methyl-5-isopropylhexa-2,5-dienoyl-CoA => 3-Hydroxy-2,6-dimethyl-5-methylene-heptanoyl-CoA. cis-2-Methyl-5-isopropylhexa-2,5-dienoyl-CoA + H2O <=> 3-Hydroxy-2,6-dimethyl-5-methylene-heptanoyl-CoA (R06411, EC 4.2.1.17). Catalysed by enoyl-CoA hydratase: ABE83_05030, ABE83_10310; 3-hydroxyacyl-CoA dehydrogenase / enoyl-CoA hydratase / 3-hydroxybutyryl-CoA epimerase: ABE83_07960, ABE83_07220, ABE83_03825.
  trans-2-Methyl-5-isopropylhexa-2,5-dienoyl-CoA => 3-Hydroxy-2,6-dimethyl-5-methylene-heptanoyl-CoA. trans-2-Methyl-5-isopropylhexa-2,5-dienoyl-CoA + H2O <=> 3-Hydroxy-2,6-dimethyl-5-methylene-heptanoyl-CoA (R06412, EC 4.2.1.17). Catalysed by enoyl-CoA hydratase: ABE83_05030, ABE83_10310; 3-hydroxyacyl-CoA dehydrogenase / enoyl-CoA hydratase / 3-hydroxybutyryl-CoA epimerase: ABE83_07960, ABE83_07220, ABE83_03825.
